One subsystem of AGORA2 Pseudomonas psychrophila HA 4, a genome-scale metabolic model of Pseudomonas psychrophila HA 4, version 2.01: 4 reactions and 16 genes.
Reactions are grouped by the subsystem they have in other AGORA2 strains.

1. prephenate dehydrogenase, EC 1.3.1.12
   NAD+ + Prephenate => 3-(4-hydroxyphenyl)pyruvate + CO2 + NADH  (cytoplasm)
   Genes: B347_RS0123030

2. 4-Hydroxyphenylpyruvate:Oxygen Oxidoreductase, EC 1.13.11.27
   3-(4-hydroxyphenyl)pyruvate + O2 => CO2 + homogentisate  (cytoplasm)
   Genes: B347_RS0122385 or B347_RS0110125

3. Tyrosine Transaminase, EC 2.6.1.1, 2.6.1.5, 2.6.1.57, 2.6.1.9
   2-Oxoglutarate + L-tyrosine <=> 3-(4-hydroxyphenyl)pyruvate + L-glutamate  (cytoplasm)
   Genes: B347_RS0110330 or B347_RS0100795 or B347_RS0108995 or B347_RS0123670 or B347_RS0111885 or B347_RS0101055 or B347_RS0107425 or B347_RS0114680 or B347_RS0112170 or B347_RS0123595 or B347_RS0112310 or (B347_RS0106125 and B347_RS0123035)

4. PrephenateNADP+ oxidoreductase(decarboxylating), EC 1.3.1.13
   NADP+ + Prephenate => 3-(4-hydroxyphenyl)pyruvate + CO2 + NADPH  (cytoplasm)
   Genes: B347_RS0123030

Subsystem: Tyrosine metabolism